AGORA2 Bacillus subtilis subsp subtilis str BSP1: Heme synthesis
Organism: Bacillus subtilis subsp subtilis str BSP1
10 reactions and 12 genes.

1. glutamate-1-semialdehyde aminotransferase (G1SAT), EC 5.4.3.8
   L-Glutamate 1-semialdehyde ⇌ 5-Amino-4-oxopentanoate  (cytosol)
   Genes: A7A1_RS16155 or A7A1_RS06895
   MetaNetX MNXR2422

2. Porphobilinogen Synthase (PPBNGS), EC 4.2.1.24
   2 5-Amino-4-oxopentanoate → 2 H2O + H+ + Porphobilinogen  (cytosol)
   Genes: A7A1_RS06890
   Rhea 24067; KEGG R00036; MetaNetX MNXR103095

3. Hydroxymethylbilane Synthase (HMBS), EC 2.5.1.61, 4.3.1.8
   H2O + 4 Porphobilinogen → Hydroxymethylbilane + 4 Ammonium  (cytosol)
   Genes: A7A1_RS06880
   Rhea 13188; KEGG R00084; MetaNetX MNXR100658

4. Uroporphyrinogen-Iii Synthase (UPP3S), EC 4.2.1.75
   Hydroxymethylbilane → H2O + Uroporphyrinogen III  (cytosol)
   Genes: A7A1_RS06885 or A7A1_RS18910
   KEGG R03165; MetaNetX MNXR105139

5. Uroporphyrinogen Decarboxylase (Uroporphyrinogen Iii) (UPPDC1), EC 4.1.1.37
   4 H+ + Uroporphyrinogen III → 4 CO2 + Coproporphyrinogen III  (cytosol)
   Genes: A7A1_RS15335
   KEGG R03197; MetaNetX MNXR105140

6. Coproporphyrinogen Oxidase (O2 Required) (CPPPGO), EC 1.3.3.3
   Coproporphyrinogen III + 2 H+ + O2 → 2 CO2 + 2 H2O + Protoporphyrinogen IX  (cytosol)
   Genes: A7A1_RS08090
   Rhea 18260; KEGG R03220; MetaNetX MNXR96880

7. protoporphyrin hydrolase (PPPH), EC 1.3.3.4
   3 O2 + 2 Protoporphyrinogen IX → 6 H2O + 2 Protoporphyrin  (cytosol)
   Genes: A7A1_RS15325
   MetaNetX MNXR69777

8. Ferrochelatase, Cytosol (FCLTc)
   Fe2+ + Protoporphyrin → 2 H+ + Protoheme  (cytosol)
   Genes: A7A1_RS15330
   MetaNetX MNXR70157

9. Heme O synthase (HEMEOS), EC 2.5.1.-
   Farnesyl diphosphate + H2O + Protoheme → Heme O + Diphosphate  (cytosol)
   Genes: A7A1_RS14275 or A7A1_RS12760
   MetaNetX MNXR83103

10. uroporphyrinogen decarboxylase (uroporphyrinogen I) (UPPDC2b), EC 4.1.1.37
   UroporphyrinogenI + 4 H+ → 4 CO2 + Coproporphyrinogen I  (cytosol)
   Genes: A7A1_RS15335
   MetaNetX MNXR5289

Genes: A7A1_RS08090, A7A1_RS15330, A7A1_RS16155, A7A1_RS06895, A7A1_RS14275, A7A1_RS12760, A7A1_RS06880, A7A1_RS06890, A7A1_RS15325, A7A1_RS06885, A7A1_RS18910, A7A1_RS15335